filtered-Reactions.tbl (DriesClose/Validation-PaRMMoSaHN): formate assimilation into 5,10-methylenetetrahydrofolate
Organism: an organism or community that the file does not name
3 reactions and 2 genes.

- ATP + Formate + Tetrahydrofolate -> Phosphate + ADP + 10-Formyltetrahydrofolate in the cytosol. Formate:tetrahydrofolate ligase (ADP-forming) (EC 6.3.4.3), encoded by HFBJIN_00610. KEGG R00943; MetaNetX MNXR99672.
- H2O + 5-10-Methenyltetrahydrofolate <-> H+ + 10-Formyltetrahydrofolate in the cytosol. 5,10-Methenyltetrahydrofolate 5-hydrolase(decyclizing) (EC 3.5.4.9), encoded by HFBJIN_08775. KEGG R01655; MetaNetX MNXR101748.
- NADP + 5-10-Methylenetetrahydrofolate <-> NADPH + 5-10-Methenyltetrahydrofolate in the cytosol. 5,10-methylenetetrahydrofolate:NADP+ oxidoreductase (EC 1.5.1.5), encoded by HFBJIN_08775. KEGG R01220; MetaNetX MNXR101749.

Genes: HFBJIN_00610, HFBJIN_08775